methylhalides biosynthesis (plants) in Ectocarpus
Subsystem of 16bestgem Ectocarpus sp6 SP, a genome-scale metabolic model of Ectocarpus. It holds 3 reactions and 1 gene.

- S-adenosyl-L-methionine + iodide => S-adenosyl-L-homocysteine + methyl iodide in the cytosol. AtHOL1, encoded by Ecto_sp6_S_contig92_18414_1.
- S-adenosyl-L-methionine + chloride => S-adenosyl-L-homocysteine + methyl chloride in the cytosol. RXN-11267, encoded by Ecto_sp6_S_contig92_18414_1.
- S-adenosyl-L-methionine + bromide => S-adenosyl-L-homocysteine + methyl bromide in the cytosol. RXN-11268, encoded by Ecto_sp6_S_contig92_18414_1.